Metabolic pathways - Methylorubrum sp. GM97 (part 1 of 5)
KEGG pathway metq01100
Organism: Methylorubrum sp. GM97 (Prokaryotes > Bacteria > Alphaproteobacteria > Methylorubrum)
The steps and any description are KEGG's general ones. This genome's genes are matched to them by orthology.
Only part of this genome's gene assignments is listed here.
Class: Pathway map

Fatty acid biosynthesis, elongation (module M00083, complete in this genome)
Step 1: Acetyl-[acyl-carrier protein] + Malonyl-[acyl-carrier protein] <=> Acetoacetyl-[acp]. Acetyl-[acyl-carrier protein] + Malonyl-[acyl-carrier protein] <=> Acetoacetyl-[acp] + CO2 + Acyl-carrier protein (R04355, EC 2.3.1.179, 2.3.1.41). Catalysed by 3-oxoacyl-[acyl-carrier-protein] synthase I: fabB (MSPGM_04140); 3-oxoacyl-[acyl-carrier-protein] synthase II: fabF_1 (MSPGM_04500), MSPGM_46680, fabF_2 (MSPGM_46690).
Step 2: Acetoacetyl-[acp] <=> (3R)-3-Hydroxybutanoyl-[acyl-carrier protein]. (3R)-3-Hydroxybutanoyl-[acyl-carrier protein] + NADP+ <=> Acetoacetyl-[acp] + NADPH + H+ (R04533, EC 1.1.1.100). Catalysed by 3-oxoacyl-[acyl-carrier protein] reductase: MSPGM_02540, fabG (MSPGM_04480).
Step 3: (3R)-3-Hydroxybutanoyl-[acyl-carrier protein] <=> But-2-enoyl-[acyl-carrier protein]. (3R)-3-Hydroxybutanoyl-[acyl-carrier protein] <=> But-2-enoyl-[acyl-carrier protein] + H2O (R04428, EC 4.2.1.59). Catalysed by 3-hydroxyacyl-[acyl-carrier protein] dehydratase / trans-2-decenoyl-[acyl-carrier protein] isomerase: fabA (MSPGM_04130); 3-hydroxyacyl-[acyl-carrier-protein] dehydratase: fabZ (MSPGM_47980).
Step 4: But-2-enoyl-[acyl-carrier protein] <=> Butyryl-[acp]. Reaction R04429 or R04430.
Step 5: Butyryl-[acp] + Malonyl-[acyl-carrier protein] <=> 3-Oxohexanoyl-[acp]. Butyryl-[acp] + Malonyl-[acyl-carrier protein] <=> 3-Oxohexanoyl-[acp] + CO2 + Acyl-carrier protein (R04952, EC 2.3.1.179, 2.3.1.41). Catalysed by 3-oxoacyl-[acyl-carrier-protein] synthase I: fabB; 3-oxoacyl-[acyl-carrier-protein] synthase II: fabF_1, MSPGM_46680, fabF_2.
Step 6: 3-Oxohexanoyl-[acp] <=> (3R)-3-Hydroxyhexanoyl-[acyl-carrier protein]. (3R)-3-Hydroxyhexanoyl-[acyl-carrier protein] + NADP+ <=> 3-Oxohexanoyl-[acp] + NADPH + H+ (R04953, EC 1.1.1.100). Catalysed by 3-oxoacyl-[acyl-carrier protein] reductase: MSPGM_02540, fabG.
Step 7: (3R)-3-Hydroxyhexanoyl-[acyl-carrier protein] <=> trans-Hex-2-enoyl-[acp]. (3R)-3-Hydroxyhexanoyl-[acyl-carrier protein] <=> trans-Hex-2-enoyl-[acp] + H2O (R04954, EC 4.2.1.59). Catalysed by 3-hydroxyacyl-[acyl-carrier protein] dehydratase / trans-2-decenoyl-[acyl-carrier protein] isomerase: fabA; 3-hydroxyacyl-[acyl-carrier-protein] dehydratase: fabZ.
Step 8: trans-Hex-2-enoyl-[acp] <=> Hexanoyl-[acp]. Reaction R04955 or R04956.
Step 9: Hexanoyl-[acp] + Malonyl-[acyl-carrier protein] <=> 3-Oxooctanoyl-[acp]. Hexanoyl-[acp] + Malonyl-[acyl-carrier protein] <=> 3-Oxooctanoyl-[acp] + CO2 + Acyl-carrier protein (R04957, EC 2.3.1.179, 2.3.1.41). Catalysed by 3-oxoacyl-[acyl-carrier-protein] synthase I: fabB; 3-oxoacyl-[acyl-carrier-protein] synthase II: fabF_1, MSPGM_46680, fabF_2.
Step 10: 3-Oxooctanoyl-[acp] <=> (3R)-3-Hydroxyoctanoyl-[acyl-carrier protein]. (3R)-3-Hydroxyoctanoyl-[acyl-carrier protein] + NADP+ <=> 3-Oxooctanoyl-[acp] + NADPH + H+ (R04536, EC 1.1.1.100). Catalysed by 3-oxoacyl-[acyl-carrier protein] reductase: MSPGM_02540, fabG.
Step 11: (3R)-3-Hydroxyoctanoyl-[acyl-carrier protein] <=> trans-Oct-2-enoyl-[acp]. (3R)-3-Hydroxyoctanoyl-[acyl-carrier protein] <=> trans-Oct-2-enoyl-[acp] + H2O (R04537, EC 4.2.1.59). Catalysed by 3-hydroxyacyl-[acyl-carrier protein] dehydratase / trans-2-decenoyl-[acyl-carrier protein] isomerase: fabA; 3-hydroxyacyl-[acyl-carrier-protein] dehydratase: fabZ.
Step 12: trans-Oct-2-enoyl-[acp] <=> Octanoyl-[acp]. Reaction R04958 or R04959.
Step 13: Octanoyl-[acp] + Malonyl-[acyl-carrier protein] <=> 3-Oxodecanoyl-[acp]. Octanoyl-[acp] + Malonyl-[acyl-carrier protein] <=> 3-Oxodecanoyl-[acp] + CO2 + Acyl-carrier protein (R04960, EC 2.3.1.179, 2.3.1.41). Catalysed by 3-oxoacyl-[acyl-carrier-protein] synthase I: fabB; 3-oxoacyl-[acyl-carrier-protein] synthase II: fabF_1, MSPGM_46680, fabF_2.
Step 14: 3-Oxodecanoyl-[acp] <=> (3R)-3-Hydroxydecanoyl-[acyl-carrier protein]. (3R)-3-Hydroxydecanoyl-[acyl-carrier protein] + NADP+ <=> 3-Oxodecanoyl-[acp] + NADPH (R04534, EC 1.1.1.100). Catalysed by 3-oxoacyl-[acyl-carrier protein] reductase: MSPGM_02540, fabG.
Step 15: (3R)-3-Hydroxydecanoyl-[acyl-carrier protein] <=> trans-Dec-2-enoyl-[acp]. (3R)-3-Hydroxydecanoyl-[acyl-carrier protein] <=> trans-Dec-2-enoyl-[acp] + H2O (R04535, EC 4.2.1.59). Catalysed by 3-hydroxyacyl-[acyl-carrier protein] dehydratase / trans-2-decenoyl-[acyl-carrier protein] isomerase: fabA; 3-hydroxyacyl-[acyl-carrier-protein] dehydratase: fabZ.
Step 16: trans-Dec-2-enoyl-[acp] <=> Decanoyl-[acp]. Reaction R04961 or R04962.
Step 17: Decanoyl-[acp] + Malonyl-[acyl-carrier protein] <=> 3-Oxododecanoyl-[acp]. Decanoyl-[acp] + Malonyl-[acyl-carrier protein] <=> 3-Oxododecanoyl-[acp] + CO2 + Acyl-carrier protein (R04963, EC 2.3.1.179, 2.3.1.41). Catalysed by 3-oxoacyl-[acyl-carrier-protein] synthase I: fabB; 3-oxoacyl-[acyl-carrier-protein] synthase II: fabF_1, MSPGM_46680, fabF_2.
Step 18: 3-Oxododecanoyl-[acp] <=> (3R)-3-Hydroxydodecanoyl-[acyl-carrier protein]. (3R)-3-Hydroxydodecanoyl-[acyl-carrier protein] + NADP+ <=> 3-Oxododecanoyl-[acp] + NADPH + H+ (R04964, EC 1.1.1.100). Catalysed by 3-oxoacyl-[acyl-carrier protein] reductase: MSPGM_02540, fabG.
Step 19: (3R)-3-Hydroxydodecanoyl-[acyl-carrier protein] <=> trans-Dodec-2-enoyl-[acp]. (3R)-3-Hydroxydodecanoyl-[acyl-carrier protein] <=> trans-Dodec-2-enoyl-[acp] + H2O (R04965, EC 4.2.1.59). Catalysed by 3-hydroxyacyl-[acyl-carrier protein] dehydratase / trans-2-decenoyl-[acyl-carrier protein] isomerase: fabA; 3-hydroxyacyl-[acyl-carrier-protein] dehydratase: fabZ.
Step 20: trans-Dodec-2-enoyl-[acp] <=> Dodecanoyl-[acyl-carrier protein]. Reaction R04724 or R04725.
Step 21: Dodecanoyl-[acyl-carrier protein] + Malonyl-[acyl-carrier protein] <=> 3-Oxotetradecanoyl-[acp]. Dodecanoyl-[acyl-carrier protein] + Malonyl-[acyl-carrier protein] <=> 3-Oxotetradecanoyl-[acp] + CO2 + Acyl-carrier protein (R04726, EC 2.3.1.179, 2.3.1.41). Catalysed by 3-oxoacyl-[acyl-carrier-protein] synthase I: fabB; 3-oxoacyl-[acyl-carrier-protein] synthase II: fabF_1, MSPGM_46680, fabF_2.
Step 22: 3-Oxotetradecanoyl-[acp] <=> (3R)-3-Hydroxytetradecanoyl-[acyl-carrier protein]. (3R)-3-Hydroxytetradecanoyl-[acyl-carrier protein] + NADP+ <=> 3-Oxotetradecanoyl-[acp] + NADPH + H+ (R04566, EC 1.1.1.100). Catalysed by 3-oxoacyl-[acyl-carrier protein] reductase: MSPGM_02540, fabG.
Step 23: (3R)-3-Hydroxytetradecanoyl-[acyl-carrier protein] <=> trans-Tetradec-2-enoyl-[acp]. (3R)-3-Hydroxytetradecanoyl-[acyl-carrier protein] <=> trans-Tetradec-2-enoyl-[acp] + H2O (R04568, EC 4.2.1.59). Catalysed by 3-hydroxyacyl-[acyl-carrier protein] dehydratase / trans-2-decenoyl-[acyl-carrier protein] isomerase: fabA; 3-hydroxyacyl-[acyl-carrier-protein] dehydratase: fabZ.
Step 24: trans-Tetradec-2-enoyl-[acp] <=> Tetradecanoyl-[acp]. Reaction R04966 or R04967.
Step 25: Tetradecanoyl-[acp] + Malonyl-[acyl-carrier protein] <=> 3-Oxohexadecanoyl-[acp]. Tetradecanoyl-[acp] + Malonyl-[acyl-carrier protein] <=> 3-Oxohexadecanoyl-[acp] + CO2 + Acyl-carrier protein (R04968, EC 2.3.1.179, 2.3.1.41). Catalysed by 3-oxoacyl-[acyl-carrier-protein] synthase I: fabB; 3-oxoacyl-[acyl-carrier-protein] synthase II: fabF_1, MSPGM_46680, fabF_2.
Step 26: 3-Oxohexadecanoyl-[acp] <=> (3R)-3-Hydroxypalmitoyl-[acyl-carrier protein]. (3R)-3-Hydroxypalmitoyl-[acyl-carrier protein] + NADP+ <=> 3-Oxohexadecanoyl-[acp] + NADPH + H+ (R04543, EC 1.1.1.100). Catalysed by 3-oxoacyl-[acyl-carrier protein] reductase: MSPGM_02540, fabG.
Step 27: (3R)-3-Hydroxypalmitoyl-[acyl-carrier protein] <=> trans-Hexadec-2-enoyl-[acp]. (3R)-3-Hydroxypalmitoyl-[acyl-carrier protein] <=> trans-Hexadec-2-enoyl-[acp] + H2O (R04544, EC 4.2.1.59). Catalysed by 3-hydroxyacyl-[acyl-carrier protein] dehydratase / trans-2-decenoyl-[acyl-carrier protein] isomerase: fabA; 3-hydroxyacyl-[acyl-carrier-protein] dehydratase: fabZ.
Step 28: trans-Hexadec-2-enoyl-[acp] <=> Hexadecanoyl-[acp]. Reaction R04969 or R04970.

Citrate cycle (TCA cycle, Krebs cycle) (module M00009, complete in this genome)
Step 1: Acetyl-CoA + Oxaloacetate <=> Citrate. Citrate + CoA <=> Acetyl-CoA + H2O + Oxaloacetate (R00351, EC 2.3.3.1). Catalysed by citrate synthase: gltA (MSPGM_48030).
Step 2: Citrate <=> Isocitrate. Citrate <=> cis-Aconitate + H2O (R01325, EC 4.2.1.3). Catalysed by aconitate hydratase A / 2-methylisocitrate dehydratase: acnA (MSPGM_25870). Then: Isocitrate <=> cis-Aconitate + H2O (R01900, EC 4.2.1.3). Catalysed by aconitate hydratase A / 2-methylisocitrate dehydratase: acnA. Alternatively: Citrate <=> Isocitrate (R01324, EC 4.2.1.3). Catalysed by aconitate hydratase A / 2-methylisocitrate dehydratase: acnA.
Step 3: Isocitrate <=> 2-Oxoglutarate. Isocitrate + NADP+ <=> Oxalosuccinate + NADPH + H+ (R01899, EC 1.1.1.42). Catalysed by isocitrate dehydrogenase: icdA (MSPGM_31030). Then: Oxalosuccinate <=> 2-Oxoglutarate + CO2 (R00268, EC 1.1.1.42). Catalysed by isocitrate dehydrogenase: icdA. Alternatively: Isocitrate + NADP+ <=> 2-Oxoglutarate + CO2 + NADPH + H+ (R00267, EC 1.1.1.42). Catalysed by isocitrate dehydrogenase: icdA.
Step 4: 2-Oxoglutarate + Enzyme N6-(lipoyl)lysine => [Dihydrolipoyllysine-residue succinyltransferase] S-succinyldihydrolipoyllysine. 2-Oxoglutarate + Thiamin diphosphate <=> 3-Carboxy-1-hydroxypropyl-ThPP + CO2 (R00621, EC 1.2.4.2). Catalysed by 2-oxoglutarate dehydrogenase E1 component: sucA (MSPGM_15790). Then: 3-Carboxy-1-hydroxypropyl-ThPP + Enzyme N6-(lipoyl)lysine <=> [Dihydrolipoyllysine-residue succinyltransferase] S-succinyldihydrolipoyllysine + Thiamin diphosphate (R03316, EC 1.2.4.2). Catalysed by 2-oxoglutarate dehydrogenase E1 component: sucA. Alternatively: 2-Oxoglutarate + Enzyme N6-(lipoyl)lysine <=> [Dihydrolipoyllysine-residue succinyltransferase] S-succinyldihydrolipoyllysine + CO2 (R01700, EC 1.2.4.2). Catalysed by 2-oxoglutarate dehydrogenase E1 component: sucA.
Step 5: [Dihydrolipoyllysine-residue succinyltransferase] S-succinyldihydrolipoyllysine => Succinyl-CoA + Enzyme N6-(dihydrolipoyl)lysine. Succinyl-CoA + Enzyme N6-(dihydrolipoyl)lysine <=> CoA + [Dihydrolipoyllysine-residue succinyltransferase] S-succinyldihydrolipoyllysine (R02570, EC 2.3.1.61). Catalysed by 2-oxoglutarate dehydrogenase E2 component (dihydrolipoamide succinyltransferase): sucB (MSPGM_15800).
Step 6: Enzyme N6-(dihydrolipoyl)lysine <=> Enzyme N6-(lipoyl)lysine. Enzyme N6-(dihydrolipoyl)lysine + NAD+ <=> Enzyme N6-(lipoyl)lysine + NADH + H+ (R07618, EC 1.8.1.4). Catalysed by dihydrolipoyl dehydrogenase: lpdA (MSPGM_15810), MSPGM_40800.
Step 7: Succinyl-CoA <=> Succinate. ATP + Succinate + CoA <=> ADP + Orthophosphate + Succinyl-CoA (R00405, EC 6.2.1.5). Catalysed by succinyl-CoA synthetase alpha subunit: sucD (MSPGM_15780); succinyl-CoA synthetase beta subunit: sucC_1 (MSPGM_15770).
Step 8: Succinate <=> Fumarate. Quinone + Succinate <=> Hydroquinone + Fumarate (R02164, EC 1.3.5.1). Catalysed by succinate dehydrogenase flavoprotein subunit: sdhA (MSPGM_35810); succinate dehydrogenase iron-sulfur subunit: sdhB (MSPGM_35830); succinate dehydrogenase cytochrome b subunit: sdhC (MSPGM_35790).
Step 9: Fumarate <=> (S)-Malate. (S)-Malate <=> Fumarate + H2O (R01082, EC 4.2.1.2). Catalysed by fumarate hydratase, class II: fumC2 (MSPGM_13740), MSPGM_26150.
Step 10: (S)-Malate <=> Oxaloacetate. (S)-Malate + NAD+ <=> Oxaloacetate + NADH + H+ (R00342, EC 1.1.1.37). Catalysed by malate dehydrogenase: mdh (MSPGM_15760). Alternatively: (S)-Malate + Quinone <=> Oxaloacetate + Hydroquinone (R00361, EC 1.1.5.4). Catalysed by malate dehydrogenase (quinone): mqo (MSPGM_14380).

Valine/isoleucine biosynthesis, pyruvate => valine / 2-oxobutanoate => isoleucine (module M00019, complete in this genome)
Step 1: Pyruvate <=> (S)-2-Acetolactate. (S)-2-Acetolactate + CO2 <=> 2 Pyruvate (R00226, EC 2.2.1.6). Catalysed by acetolactate synthase I/III small subunit: ilvH (MSPGM_49900).
Step 2: (S)-2-Acetolactate <=> 3-Hydroxy-3-methyl-2-oxobutanoic acid (R05071, EC 1.1.1.86). Catalysed by ketol-acid reductoisomerase: ilvC (MSPGM_02470).
Step 3: 3-Hydroxy-3-methyl-2-oxobutanoic acid => (R)-2,3-Dihydroxy-3-methylbutanoate. (R)-2,3-Dihydroxy-3-methylbutanoate + NADP+ <=> 3-Hydroxy-3-methyl-2-oxobutanoic acid + NADPH + H+ (R04440, EC 1.1.1.86). Catalysed by ketol-acid reductoisomerase: ilvC.
Alternative to steps 2-3: (S)-2-Acetolactate => (R)-2,3-Dihydroxy-3-methylbutanoate. (R)-2,3-Dihydroxy-3-methylbutanoate + NADP+ <=> (S)-2-Acetolactate + NADPH + H+ (R04439, EC 1.1.1.86). Catalysed by ketol-acid reductoisomerase: ilvC.
Step 4: (R)-2,3-Dihydroxy-3-methylbutanoate <=> 3-Methyl-2-oxobutanoic acid. (R)-2,3-Dihydroxy-3-methylbutanoate <=> 3-Methyl-2-oxobutanoic acid + H2O (R04441, EC 4.2.1.9). Catalysed by dihydroxy-acid dehydratase: ilvD2 (MSPGM_19330), ilvD (MSPGM_26260).
Step 5: 3-Methyl-2-oxobutanoic acid <=> L-Valine. L-Valine + 2-Oxoglutarate <=> 3-Methyl-2-oxobutanoic acid + L-Glutamate (R01214, EC 2.6.1.42). Catalysed by branched-chain amino acid aminotransferase: MSPGM_25360.
Step 6: New starting compound: 2-Oxobutanoate <=> (S)-2-Aceto-2-hydroxybutanoate. Pyruvate + 2-Oxobutanoate <=> (S)-2-Aceto-2-hydroxybutanoate + CO2 (R08648, EC 2.2.1.6). Catalysed by acetolactate synthase I/III small subunit: ilvH.
Step 7: (S)-2-Aceto-2-hydroxybutanoate <=> (R)-3-Hydroxy-3-methyl-2-oxopentanoate (R05069, EC 1.1.1.86). Catalysed by ketol-acid reductoisomerase: ilvC.
Step 8: (R)-3-Hydroxy-3-methyl-2-oxopentanoate => (R)-2,3-Dihydroxy-3-methylpentanoate. (R)-2,3-Dihydroxy-3-methylpentanoate + NADP+ <=> (R)-3-Hydroxy-3-methyl-2-oxopentanoate + NADPH + H+ (R05068, EC 1.1.1.86). Catalysed by ketol-acid reductoisomerase: ilvC.
Step 9: (R)-2,3-Dihydroxy-3-methylpentanoate <=> (S)-3-Methyl-2-oxopentanoic acid. (R)-2,3-Dihydroxy-3-methylpentanoate <=> (S)-3-Methyl-2-oxopentanoic acid + H2O (R05070, EC 4.2.1.9). Catalysed by dihydroxy-acid dehydratase: ilvD2, ilvD.
Step 10: (S)-3-Methyl-2-oxopentanoic acid <=> L-Isoleucine. L-Isoleucine + 2-Oxoglutarate <=> (S)-3-Methyl-2-oxopentanoic acid + L-Glutamate (R02199, EC 2.6.1.42). Catalysed by branched-chain amino acid aminotransferase: MSPGM_25360.

De novo purine biosynthesis, PRPP + glutamine => IMP (module M00048, complete in this genome)
Step 1: 5-Phospho-alpha-D-ribose 1-diphosphate + L-Glutamine <=> 5-Phosphoribosylamine. 5-Phosphoribosylamine + Diphosphate + L-Glutamate <=> L-Glutamine + 5-Phospho-alpha-D-ribose 1-diphosphate + H2O (R01072, EC 2.4.2.14). Catalysed by amidophosphoribosyltransferase: purF (MSPGM_39260).
Step 2: 5-Phosphoribosylamine <=> 5'-Phosphoribosylglycinamide. ATP + 5-Phosphoribosylamine + Glycine <=> ADP + Orthophosphate + 5'-Phosphoribosylglycinamide (R04144, EC 6.3.4.13). Catalysed by phosphoribosylamine---glycine ligase: purD (MSPGM_38570).
Step 3: 5'-Phosphoribosylglycinamide <=> 5'-Phosphoribosyl-N-formylglycinamide. 10-Formyltetrahydrofolate + 5'-Phosphoribosylglycinamide <=> Tetrahydrofolate + 5'-Phosphoribosyl-N-formylglycinamide (R04325, EC 2.1.2.2). Catalysed by phosphoribosylglycinamide formyltransferase 1: purN (MSPGM_20420).
Step 4: 5'-Phosphoribosyl-N-formylglycinamide <=> 2-(Formamido)-N1-(5'-phosphoribosyl)acetamidine. ATP + 5'-Phosphoribosyl-N-formylglycinamide + L-Glutamine + H2O <=> ADP + Orthophosphate + 2-(Formamido)-N1-(5'-phosphoribosyl)acetamidine + L-Glutamate (R04463, EC 6.3.5.3). Catalysed by phosphoribosylformylglycinamidine synthase subunit PurS: purS (MSPGM_04930); phosphoribosylformylglycinamidine synthase subunit PurQ / glutaminase: purQ (MSPGM_04940); phosphoribosylformylglycinamidine synthase subunit PurL: purL (MSPGM_00100).
Step 5: 2-(Formamido)-N1-(5'-phosphoribosyl)acetamidine <=> Aminoimidazole ribotide. ATP + 2-(Formamido)-N1-(5'-phosphoribosyl)acetamidine <=> ADP + Orthophosphate + Aminoimidazole ribotide (R04208, EC 6.3.3.1). Catalysed by phosphoribosylformylglycinamidine cyclo-ligase: purM (MSPGM_20430).
Step 6: Aminoimidazole ribotide <=> 5-Carboxyamino-1-(5-phospho-D-ribosyl)imidazole. ATP + Aminoimidazole ribotide + HCO3- <=> ADP + Orthophosphate + 5-Carboxyamino-1-(5-phospho-D-ribosyl)imidazole (R07404, EC 6.3.4.18). Catalysed by 5-(carboxyamino)imidazole ribonucleotide synthase: purK (MSPGM_19430).
Step 7: 5-Carboxyamino-1-(5-phospho-D-ribosyl)imidazole <=> 1-(5-Phospho-D-ribosyl)-5-amino-4-imidazolecarboxylate (R07405, EC 5.4.99.18). Catalysed by 5-(carboxyamino)imidazole ribonucleotide mutase: purE (MSPGM_19420).
Step 8: 1-(5-Phospho-D-ribosyl)-5-amino-4-imidazolecarboxylate <=> 1-(5'-Phosphoribosyl)-5-amino-4-(N-succinocarboxamide)-imidazole. ATP + 1-(5-Phospho-D-ribosyl)-5-amino-4-imidazolecarboxylate + L-Aspartate <=> ADP + Orthophosphate + 1-(5'-Phosphoribosyl)-5-amino-4-(N-succinocarboxamide)-imidazole (R04591, EC 6.3.2.6). Catalysed by phosphoribosylaminoimidazole-succinocarboxamide synthase: purC1 (MSPGM_04820).
Step 9: 1-(5'-Phosphoribosyl)-5-amino-4-(N-succinocarboxamide)-imidazole <=> 1-(5'-Phosphoribosyl)-5-amino-4-imidazolecarboxamide. 1-(5'-Phosphoribosyl)-5-amino-4-(N-succinocarboxamide)-imidazole <=> Fumarate + 1-(5'-Phosphoribosyl)-5-amino-4-imidazolecarboxamide (R04559, EC 4.3.2.2). Catalysed by adenylosuccinate lyase: purB (MSPGM_08430).
Step 10: 1-(5'-Phosphoribosyl)-5-amino-4-imidazolecarboxamide <=> 1-(5'-Phosphoribosyl)-5-formamido-4-imidazolecarboxamide. 10-Formyltetrahydrofolate + 1-(5'-Phosphoribosyl)-5-amino-4-imidazolecarboxamide <=> Tetrahydrofolate + 1-(5'-Phosphoribosyl)-5-formamido-4-imidazolecarboxamide (R04560, EC 2.1.2.3). Catalysed by phosphoribosylaminoimidazolecarboxamide formyltransferase / IMP cyclohydrolase: purH (MSPGM_25140).
Step 11: 1-(5'-Phosphoribosyl)-5-formamido-4-imidazolecarboxamide <=> IMP. IMP + H2O <=> 1-(5'-Phosphoribosyl)-5-formamido-4-imidazolecarboxamide (R01127, EC 3.5.4.10). Catalysed by phosphoribosylaminoimidazolecarboxamide formyltransferase / IMP cyclohydrolase: purH.

Lysine biosynthesis, succinyl-DAP pathway, aspartate => lysine (module M00016, complete in this genome)
Step 1: L-Aspartate <=> 4-Phospho-L-aspartate. ATP + L-Aspartate <=> ADP + 4-Phospho-L-aspartate (R00480, EC 2.7.2.4). Catalysed by aspartate kinase: lysC (MSPGM_08060).
Step 2: 4-Phospho-L-aspartate <=> L-Aspartate 4-semialdehyde. L-Aspartate 4-semialdehyde + Orthophosphate + NADP+ <=> 4-Phospho-L-aspartate + NADPH + H+ (R02291, EC 1.2.1.11). Catalysed by aspartate-semialdehyde dehydrogenase: asd (MSPGM_26560).
Step 3: L-Aspartate 4-semialdehyde <=> (2S,4S)-4-Hydroxy-2,3,4,5-tetrahydrodipicolinate. L-Aspartate 4-semialdehyde + Pyruvate <=> (2S,4S)-4-Hydroxy-2,3,4,5-tetrahydrodipicolinate + H2O (R10147, EC 4.3.3.7). Catalysed by 4-hydroxy-tetrahydrodipicolinate synthase: dapA (MSPGM_31530).
Step 4: (2S,4S)-4-Hydroxy-2,3,4,5-tetrahydrodipicolinate <=> 2,3,4,5-Tetrahydrodipicolinate. 2,3,4,5-Tetrahydrodipicolinate + NAD+ + H2O <=> (2S,4S)-4-Hydroxy-2,3,4,5-tetrahydrodipicolinate + NADH + H+ (R04198, EC 1.17.1.8). Catalysed by 4-hydroxy-tetrahydrodipicolinate reductase: dapB (MSPGM_24530). Alternatively: 2,3,4,5-Tetrahydrodipicolinate + NADP+ + H2O <=> (2S,4S)-4-Hydroxy-2,3,4,5-tetrahydrodipicolinate + NADPH + H+ (R04199, EC 1.17.1.8). Catalysed by 4-hydroxy-tetrahydrodipicolinate reductase: dapB.
Step 5: 2,3,4,5-Tetrahydrodipicolinate <=> N-Succinyl-2-L-amino-6-oxoheptanedioate. Succinyl-CoA + 2,3,4,5-Tetrahydrodipicolinate + H2O <=> CoA + N-Succinyl-2-L-amino-6-oxoheptanedioate (R04365, EC 2.3.1.117). Catalysed by 2,3,4,5-tetrahydropyridine-2,6-dicarboxylate N-succinyltransferase: dapD (MSPGM_15040).
Step 6: N-Succinyl-2-L-amino-6-oxoheptanedioate <=> N-Succinyl-LL-2,6-diaminoheptanedioate. N-Succinyl-LL-2,6-diaminoheptanedioate + 2-Oxoglutarate <=> N-Succinyl-2-L-amino-6-oxoheptanedioate + L-Glutamate (R04475, EC 2.6.1.17). Catalysed by acetylornithine/N-succinyldiaminopimelate aminotransferase: argD (MSPGM_40740).
Step 7: N-Succinyl-LL-2,6-diaminoheptanedioate <=> LL-2,6-Diaminoheptanedioate. N-Succinyl-LL-2,6-diaminoheptanedioate + H2O <=> Succinate + LL-2,6-Diaminoheptanedioate (R02734, EC 3.5.1.18). Catalysed by succinyl-diaminopimelate desuccinylase: dapE (MSPGM_15660).
Step 8: LL-2,6-Diaminoheptanedioate <=> meso-2,6-Diaminoheptanedioate (R02735, EC 5.1.1.7). Catalysed by diaminopimelate epimerase: dapF (MSPGM_26750).
Step 9: meso-2,6-Diaminoheptanedioate <=> L-Lysine. meso-2,6-Diaminoheptanedioate <=> L-Lysine + CO2 (R00451, EC 4.1.1.20). Catalysed by diaminopimelate decarboxylase: lysA_1 (MSPGM_18250), lysA_2 (MSPGM_33950).

Methionine biosynthesis, aspartate => homoserine => methionine (module M00017, complete in this genome)
Step 1: L-Aspartate <=> 4-Phospho-L-aspartate. Reaction R00480 (lysC), as in step 1 of module M00016.
Step 2: 4-Phospho-L-aspartate <=> L-Aspartate 4-semialdehyde. Reaction R02291 (asd), as in step 2 of module M00016.
Step 3: L-Aspartate 4-semialdehyde <=> L-Homoserine. L-Homoserine + NAD+ <=> L-Aspartate 4-semialdehyde + NADH + H+ (R01773, EC 1.1.1.3). Catalysed by homoserine dehydrogenase: MSPGM_19470. Alternatively: L-Homoserine + NADP+ <=> L-Aspartate 4-semialdehyde + NADPH + H+ (R01775, EC 1.1.1.3). Catalysed by homoserine dehydrogenase: MSPGM_19470.
Step 4: L-Homoserine <=> O-Succinyl-L-homoserine. Succinyl-CoA + L-Homoserine <=> CoA + O-Succinyl-L-homoserine (R01777, EC 2.3.1.46). Catalysed by homoserine O-acetyltransferase/O-succinyltransferase: MSPGM_33430.
Step 5: O-Succinyl-L-homoserine <=> L-Cystathionine. O-Succinyl-L-homoserine + L-Cysteine <=> L-Cystathionine + Succinate (R03260, EC 2.5.1.48). Catalysed by cystathionine gamma-synthase: metB (MSPGM_28150).
Step 6: From the product of step 3: L-Homoserine <=> O-Phospho-L-homoserine. ATP + L-Homoserine <=> ADP + O-Phospho-L-homoserine (R01771, EC 2.7.1.39). Catalysed by homoserine kinase type II: thrB (MSPGM_25420).
Step 7: O-Phospho-L-homoserine <=> L-Cystathionine. Reaction R13363.
Step 8: L-Cystathionine <=> L-Homocysteine. L-Cystathionine + H2O <=> L-Homocysteine + Ammonia + Pyruvate (R01286, EC 4.4.1.13). Catalysed by cysteine-S-conjugate beta-lyase: metC (MSPGM_42560).
Step 9: L-Homocysteine <=> L-Methionine. 5-Methyltetrahydrofolate + L-Homocysteine <=> Tetrahydrofolate + L-Methionine (R00946, EC 2.1.1.13). Catalysed by 5-methyltetrahydrofolate--homocysteine methyltransferase: metH (MSPGM_15330).

Histidine biosynthesis, PRPP => histidine (module M00026, complete in this genome)
Step 1: 5-Phospho-alpha-D-ribose 1-diphosphate <=> 1-(5-Phospho-D-ribosyl)-ATP. 1-(5-Phospho-D-ribosyl)-ATP + Diphosphate <=> ATP + 5-Phospho-alpha-D-ribose 1-diphosphate (R01071, EC 2.4.2.17). Catalysed by ATP phosphoribosyltransferase: hisG (MSPGM_14260); ATP phosphoribosyltransferase regulatory subunit: hisZ (MSPGM_14270).
Step 2: 1-(5-Phospho-D-ribosyl)-ATP <=> Phosphoribosyl-AMP. 1-(5-Phospho-D-ribosyl)-ATP + H2O <=> Phosphoribosyl-AMP + Diphosphate (R04035, EC 3.6.1.31). Catalysed by phosphoribosyl-ATP pyrophosphohydrolase: hisE (MSPGM_24990).
Step 3: Phosphoribosyl-AMP <=> 5-(5-Phospho-D-ribosylaminoformimino)-1-(5-phosphoribosyl)-imidazole-4-carboxamide. Phosphoribosyl-AMP + H2O <=> 5-(5-Phospho-D-ribosylaminoformimino)-1-(5-phosphoribosyl)-imidazole-4-carboxamide (R04037, EC 3.5.4.19). Catalysed by phosphoribosyl-AMP cyclohydrolase: hisI (MSPGM_22440).
Step 4: 5-(5-Phospho-D-ribosylaminoformimino)-1-(5-phosphoribosyl)-imidazole-4-carboxamide <=> N-(5'-Phospho-D-1'-ribulosylformimino)-5-amino-1-(5''-phospho-D-ribosyl)-4-imidazolecarboxamide. Reaction R04640.
Step 5: N-(5'-Phospho-D-1'-ribulosylformimino)-5-amino-1-(5''-phospho-D-ribosyl)-4-imidazolecarboxamide <=> D-erythro-1-(Imidazol-4-yl)glycerol 3-phosphate. N-(5'-Phospho-D-1'-ribulosylformimino)-5-amino-1-(5''-phospho-D-ribosyl)-4-imidazolecarboxamide + L-Glutamine <=> D-erythro-1-(Imidazol-4-yl)glycerol 3-phosphate + 1-(5'-Phosphoribosyl)-5-amino-4-imidazolecarboxamide + L-Glutamate (R04558, EC 4.3.2.10). Catalysed by imidazole glycerol-phosphate synthase subunit HisF: hisF (MSPGM_24980); imidazole glycerol-phosphate synthase subunit HisH: hisH (MSPGM_24960).
Step 6: D-erythro-1-(Imidazol-4-yl)glycerol 3-phosphate <=> 3-(Imidazol-4-yl)-2-oxopropyl phosphate. D-erythro-1-(Imidazol-4-yl)glycerol 3-phosphate <=> 3-(Imidazol-4-yl)-2-oxopropyl phosphate + H2O (R03457, EC 4.2.1.19). Catalysed by imidazoleglycerol-phosphate dehydratase: hisB (MSPGM_24940).
Step 7: 3-(Imidazol-4-yl)-2-oxopropyl phosphate <=> L-Histidinol phosphate. L-Histidinol phosphate + 2-Oxoglutarate <=> 3-(Imidazol-4-yl)-2-oxopropyl phosphate + L-Glutamate (R03243, EC 2.6.1.9). Catalysed by histidinol-phosphate aminotransferase: hisC (MSPGM_15250).
Step 8: L-Histidinol phosphate <=> L-Histidinol. Reaction R03013.
Step 9: L-Histidinol <=> L-Histidinal. L-Histidinol + NAD+ <=> L-Histidinal + NADH + H+ (R03012, EC 1.1.1.23). Catalysed by histidinol dehydrogenase: hisD (MSPGM_19650).
Step 10: L-Histidinal <=> L-Histidine. L-Histidinal + H2O + NAD+ <=> L-Histidine + NADH + H+ (R01163, EC 1.1.1.23). Catalysed by histidinol dehydrogenase: hisD.

PreQ1 biosynthesis, GTP => 7-Aminomethyl-7-deazaguanine (module M00988, complete in this genome)
Step 1: GTP <=> Formamidopyrimidine nucleoside triphosphate. GTP + H2O <=> Formamidopyrimidine nucleoside triphosphate (R00428, EC 3.5.4.16). Catalysed by GTP cyclohydrolase IA: MSPGM_22450.
Step 2: Formamidopyrimidine nucleoside triphosphate <=> 2,5-Diaminopyrimidine nucleoside triphosphate. Formamidopyrimidine nucleoside triphosphate + H2O <=> 2,5-Diaminopyrimidine nucleoside triphosphate + Formate (R05046, EC 3.5.4.16). Catalysed by GTP cyclohydrolase IA: MSPGM_22450.
Step 3: 2,5-Diaminopyrimidine nucleoside triphosphate <=> 2,5-Diamino-6-(5'-triphosphoryl-3',4'-trihydroxy-2'-oxopentyl)-amino-4-oxopyrimidine (R05048, EC 3.5.4.16). Catalysed by GTP cyclohydrolase IA: MSPGM_22450.
Step 4: 2,5-Diamino-6-(5'-triphosphoryl-3',4'-trihydroxy-2'-oxopentyl)-amino-4-oxopyrimidine <=> 7,8-Dihydroneopterin 3'-triphosphate. 7,8-Dihydroneopterin 3'-triphosphate + H2O <=> 2,5-Diamino-6-(5'-triphosphoryl-3',4'-trihydroxy-2'-oxopentyl)-amino-4-oxopyrimidine (R04639, EC 3.5.4.16). Catalysed by GTP cyclohydrolase IA: MSPGM_22450.
Step 5: 7,8-Dihydroneopterin 3'-triphosphate <=> 6-Carboxy-5,6,7,8-tetrahydropterin. 7,8-Dihydroneopterin 3'-triphosphate + H2O <=> 6-Carboxy-5,6,7,8-tetrahydropterin + Acetaldehyde + Triphosphate (R09959, EC 4.1.2.50). Catalysed by 6-pyruvoyltetrahydropterin/6-carboxytetrahydropterin synthase: MSPGM_10840.
Step 6: 6-Carboxy-5,6,7,8-tetrahydropterin <=> 7-Carboxy-7-carbaguanine. 6-Carboxy-5,6,7,8-tetrahydropterin <=> 7-Carboxy-7-carbaguanine + Ammonia (R10002, EC 4.3.99.3). Catalysed by 7-carboxy-7-deazaguanine synthase: queE (MSPGM_10800).
Step 7: 7-Carboxy-7-carbaguanine <=> 7-Cyano-7-carbaguanine. 2 ATP + Ammonia + 7-Carboxy-7-carbaguanine <=> 2 AMP + 2 Diphosphate + 7-Cyano-7-carbaguanine (R09978, EC 6.3.4.20). Catalysed by 7-cyano-7-deazaguanine synthase: queC (MSPGM_10850).
Step 8: 7-Cyano-7-carbaguanine <=> 7-Aminomethyl-7-carbaguanine. 7-Aminomethyl-7-carbaguanine + 2 NADP+ <=> 7-Cyano-7-carbaguanine + 2 NADPH + 2 H+ (R07605, EC 1.7.1.13). Catalysed by 7-cyano-7-deazaguanine reductase: queF (MSPGM_27390).

Shikimate pathway, phosphoenolpyruvate + erythrose-4P => chorismate (module M00022, complete in this genome)
Step 1: Phosphoenolpyruvate + D-Erythrose 4-phosphate <=> 2-Dehydro-3-deoxy-D-arabino-heptonate 7-phosphate. Reaction R01826.
Step 2: 2-Dehydro-3-deoxy-D-arabino-heptonate 7-phosphate <=> 3-Dehydroquinate. 2-Dehydro-3-deoxy-D-arabino-heptonate 7-phosphate <=> 3-Dehydroquinate + Orthophosphate (R03083, EC 4.2.3.4). Catalysed by shikimate kinase / 3-dehydroquinate synthase: MSPGM_15740.
Step 3: 3-Dehydroquinate <=> 3-Dehydroshikimate. 3-Dehydroquinate <=> 3-Dehydroshikimate + H2O (R03084, EC 4.2.1.10). Catalysed by 3-dehydroquinate dehydratase II: aroQ (MSPGM_09430).
Step 4: 3-Dehydroshikimate <=> Shikimate. Shikimate + NADP+ <=> 3-Dehydroshikimate + NADPH + H+ (R02413, EC 1.1.1.25). Catalysed by shikimate dehydrogenase: aroE (MSPGM_14170).
Step 5: Shikimate <=> Shikimate 3-phosphate. ATP + Shikimate <=> ADP + Shikimate 3-phosphate (R02412, EC 2.7.1.71). Catalysed by shikimate kinase / 3-dehydroquinate synthase: MSPGM_15740.
Step 6: Shikimate 3-phosphate <=> 5-O-(1-Carboxyvinyl)-3-phosphoshikimate. Phosphoenolpyruvate + Shikimate 3-phosphate <=> Orthophosphate + 5-O-(1-Carboxyvinyl)-3-phosphoshikimate (R03460, EC 2.5.1.19). Catalysed by 3-phosphoshikimate 1-carboxyvinyltransferase: aroA (MSPGM_21080).
Step 7: 5-O-(1-Carboxyvinyl)-3-phosphoshikimate <=> Chorismate. 5-O-(1-Carboxyvinyl)-3-phosphoshikimate <=> Chorismate + Orthophosphate (R01714, EC 4.2.3.5). Catalysed by chorismate synthase: aroC (MSPGM_29520).

Gluconeogenesis, oxaloacetate => fructose-6P (module M00003, complete in this genome)
Step 1: Oxaloacetate <=> Phosphoenolpyruvate. ATP + Oxaloacetate <=> ADP + Phosphoenolpyruvate + CO2 (R00341, EC 4.1.1.49). Catalysed by phosphoenolpyruvate carboxykinase (ATP): pckA (MSPGM_15720).
Step 2: Phosphoenolpyruvate <=> 2-Phospho-D-glycerate. 2-Phospho-D-glycerate <=> Phosphoenolpyruvate + H2O (R00658, EC 4.2.1.11). Catalysed by enolase 1/2/3: eno (MSPGM_27400).
Step 3: 2-Phospho-D-glycerate <=> 3-Phospho-D-glycerate (R01518, EC 5.4.2.11). Catalysed by 2,3-bisphosphoglycerate-dependent phosphoglycerate mutase: gpmA_1 (MSPGM_12430), gpmA_2 (MSPGM_16440), gpmA_3 (MSPGM_24520).
Step 4: 3-Phospho-D-glycerate <=> 3-Phospho-D-glyceroyl phosphate. ATP + 3-Phospho-D-glycerate <=> ADP + 3-Phospho-D-glyceroyl phosphate (R01512, EC 2.7.2.3). Catalysed by phosphoglycerate kinase: pgk (MSPGM_23500).
Step 5: 3-Phospho-D-glyceroyl phosphate <=> D-Glyceraldehyde 3-phosphate. Reaction R01061 or R01063.
Step 6: D-Glyceraldehyde 3-phosphate <=> Glycerone phosphate (R01015, EC 5.3.1.1). Catalysed by triosephosphate isomerase (TIM): tpiA (MSPGM_47890).
Step 7: Glycerone phosphate + D-Glyceraldehyde 3-phosphate <=> D-Fructose 1,6-bisphosphate. Reaction R01068.
Step 8: D-Fructose 1,6-bisphosphate <=> D-Fructose 6-phosphate. D-Fructose 1,6-bisphosphate + H2O <=> D-Fructose 6-phosphate + Orthophosphate (R00762, EC 3.1.3.11). Catalysed by fructose-1,6-bisphosphatase I: fbp (MSPGM_08270).

UDP-MurNAc biosynthesis, Fru-6P => UDP-MurNAc (module M00995, complete in this genome)
Step 1: D-Fructose 6-phosphate <=> D-Glucosamine 6-phosphate. Reaction R00768.
Step 2: D-Glucosamine 6-phosphate <=> alpha-D-Glucosamine 1-phosphate. alpha-D-Glucosamine 1-phosphate <=> D-Glucosamine 6-phosphate (R02060, EC 5.4.2.10). Catalysed by phosphoglucosamine mutase: glmM (MSPGM_49640).
Step 3: alpha-D-Glucosamine 1-phosphate <=> N-Acetyl-alpha-D-glucosamine 1-phosphate. Acetyl-CoA + alpha-D-Glucosamine 1-phosphate <=> CoA + N-Acetyl-alpha-D-glucosamine 1-phosphate (R05332, EC 2.3.1.157). Catalysed by bifunctional UDP-N-acetylglucosamine pyrophosphorylase / glucosamine-1-phosphate N-acetyltransferase: glmU (MSPGM_41560).
Step 4: N-Acetyl-alpha-D-glucosamine 1-phosphate <=> UDP-N-acetyl-alpha-D-glucosamine. UTP + N-Acetyl-alpha-D-glucosamine 1-phosphate <=> Diphosphate + UDP-N-acetyl-alpha-D-glucosamine (R00416, EC 2.7.7.23). Catalysed by bifunctional UDP-N-acetylglucosamine pyrophosphorylase / glucosamine-1-phosphate N-acetyltransferase: glmU.
Step 5: UDP-N-acetyl-alpha-D-glucosamine <=> UDP-N-acetyl-3-(1-carboxyvinyl)-D-glucosamine. Phosphoenolpyruvate + UDP-N-acetyl-alpha-D-glucosamine <=> UDP-N-acetyl-3-(1-carboxyvinyl)-D-glucosamine + Orthophosphate (R00660, EC 2.5.1.7). Catalysed by UDP-N-acetylglucosamine 1-carboxyvinyltransferase: murA (MSPGM_19680).
Step 6: UDP-N-acetyl-3-(1-carboxyvinyl)-D-glucosamine <=> UDP-N-acetylmuramate. UDP-N-acetylmuramate + NAD+ <=> UDP-N-acetyl-3-(1-carboxyvinyl)-D-glucosamine + NADH + H+ (R03191, EC 1.3.1.98). Catalysed by UDP-N-acetylmuramate dehydrogenase: murB (MSPGM_29050). Alternatively: UDP-N-acetylmuramate + NADP+ <=> UDP-N-acetyl-3-(1-carboxyvinyl)-D-glucosamine + NADPH + H+ (R03192, EC 1.3.1.98). Catalysed by UDP-N-acetylmuramate dehydrogenase: murB.

Pyrimidine ribonucleotide biosynthesis, UMP => UDP/UTP,CDP/CTP (module M00052, complete in this genome)
Step 1: UMP <=> UDP. ATP + UMP <=> ADP + UDP (R00158, EC 2.7.4.22). Catalysed by uridylate kinase: pyrH (MSPGM_20540).
Step 2: UDP <=> UTP. ATP + UDP <=> ADP + UTP (R00156, EC 2.7.4.6). Catalysed by nucleoside-diphosphate kinase: ndk (MSPGM_19920).
Step 3: UTP <=> CTP. ATP + UTP + Ammonia <=> ADP + Orthophosphate + CTP (R00571, EC 6.3.4.2). Catalysed by CTP synthase: pyrG (MSPGM_47840). Alternatively: ATP + UTP + L-Glutamine + H2O <=> ADP + Orthophosphate + CTP + L-Glutamate (R00573, EC 6.3.4.2). Catalysed by CTP synthase: pyrG.
Step 4: CTP <=> CDP. ATP + CDP <=> ADP + CTP (R00570, EC 2.7.4.6). Catalysed by nucleoside-diphosphate kinase: ndk.

Adenine ribonucleotide biosynthesis, IMP => ADP,ATP (module M00049, complete in this genome)
Step 1: IMP <=> N6-(1,2-Dicarboxyethyl)-AMP. GTP + IMP + L-Aspartate <=> GDP + Orthophosphate + N6-(1,2-Dicarboxyethyl)-AMP (R01135, EC 6.3.4.4). Catalysed by adenylosuccinate synthase: purA (MSPGM_08460).
